Methanosarcina_barkeri_str._fusaro_SEED_model (yw595/SEED): Pentose phosphate pathway
Organism: Methanosarcina barkeri str. Fusaro
6 reactions and 3 genes.
The model file names no subsystems; reactions are grouped by the subsystem or pathway that their identifiers have in BiGG, VMH, KEGG or MetaCyc, so a group may be only a fragment of its pathway.

1. ATP:D-ribose 5-phosphotransferase (rxn00772), EC 2.7.1.15
   ATP + D-Ribose → ADP + ribose-5-phosphate  (cytosol)
   Genes: MBd0771

2. ATP:D-ribose-5-phosphate pyrophosphotransferase (rxn00770), EC 2.7.6.1
   ATP + ribose-5-phosphate ⇌ AMP + PRPP  (cytosol)
   Genes: MBd3073

3. D-Ribose-5-phosphate ketol-isomerase (rxn00777), EC 5.3.1.6
   ribose-5-phosphate ⇌ D-Ribulose5-phosphate  (cytosol)
   Genes: MBd2282

4. D-Ribulose-5-phosphate 3-epimerase (rxn01116), EC 5.1.3.1
   D-Ribulose5-phosphate ⇌ D-Xylulose5-phosphate  (cytosol)
   Genes: unknown gene

5. Sedoheptulose-7-phosphate:D-glyceraldehyde-3-phosphate (rxn01200), EC 2.2.1.1
   Glyceraldehyde3-phosphate + Sedoheptulose7-phosphate ⇌ ribose-5-phosphate + D-Xylulose5-phosphate  (cytosol)
   Genes: unknown gene

6. Sedoheptulose-7-phosphate:D-glyceraldehyde-3-phosphate (rxn01333), EC 2.2.1.2
   Glyceraldehyde3-phosphate + Sedoheptulose7-phosphate ⇌ D-fructose-6-phosphate + D-Erythrose4-phosphate  (cytosol)
   Genes: unknown gene